Cardiolipin Biosynthesis CL(15:0/18:3(9Z,12Z,15Z)/18:3(9Z,12Z,15Z)/20:4(8Z,11Z,14Z,17Z)) (SMP0098144, PW099167)

Organism: Drosophila melanogaster
Category: Metabolite Pathway / Metabolic

Description
Cardiolipin (CL) is an important component of the inner mitochondrial membrane where it constitutes about 20% of the total lipid composition. It is essential for the optimal function of numerous enzymes that are involved in mitochondrial energy metabolism (Wikipedia). Cardiolipin biosynthesis occurs mainly in the mitochondria, but there also exists an alternative synthesis route for CDP-diacylglycerol that takes place in the endoplasmic reticulum. This second route may supplement this pathway. All membrane-localized enzymes are coloured dark green in the image. First, dihydroxyacetone phosphate (or glycerone phosphate) from glycolysis is used by the cytosolic enzyme glycerol-3-phosphate dehydrogenase [NAD(+)] to synthesize sn-glycerol 3-phosphate. Second, the mitochondrial outer membrane enzyme glycerol-3-phosphate acyltransferase esterifies an acyl-group to the sn-1 position of sn-glycerol 3-phosphate to form 1-acyl-sn-glycerol 3-phosphate (lysophosphatidic acid or LPA). Third, the enzyme 1-acyl-sn-glycerol-3-phosphate acyltransferase converts LPA into phosphatidic acid (PA or 1,2-diacyl-sn-glycerol 3-phosphate) by esterifying an acyl-group to the sn-2 position of the glycerol backbone. PA is then transferred to the inner mitochondrial membrane to continue cardiolipin synthesis. Fourth, magnesium-dependent phosphatidate cytidylyltransferase catalyzes the conversion of PA into CDP-diacylglycerol. Fifth, CDP-diacylglycerol--glycerol-3-phosphate 3-phosphatidyltransferase synthesizes phosphatidylglycerophosphate (PGP). Sixth, phosphatidylglycerophosphatase and protein-tyrosine phosphatase dephosphorylates PGP to form phosphatidylglycerol (PG). Last, cardiolipin synthase catalyzes the synthesis of cardiolipin by transferring a phosphatidyl group from a second CDP-diacylglycerol to PG. It requires a divalent metal cation cofactor.

Reactions and transport
1. NADH + Dihydroxyacetone phosphate + Hydrogen Ion => NAD + Glycerol 3-phosphate; enzyme: Glycerol-3-phosphate dehydrogenase [NAD(+)], cytoplasmic (Gpdh)
2. Pentadecanoyl-CoA + Glycerol 3-phosphate => Coenzyme A + LPA(15:0/0:0); enzyme: BcDNA.GH07066 (mino)
3. alpha-Linolenoyl-CoA + LPA(15:0/0:0) => Coenzyme A + PA(15:0/18:3(9Z,12Z,15Z)); enzyme: 1-acyl-sn-glycerol-3-phosphate acyltransferase (Agpat1)
4. Transport: PA(15:0/18:3(9Z,12Z,15Z)) [Mitochondrial Outer Membrane] => PA(15:0/18:3(9Z,12Z,15Z)) [Mitochondrial Inner Membrane]
5. Cytidine triphosphate + PA(15:0/18:3(9Z,12Z,15Z)) => CDP-DG(15:0/18:3(9Z,12Z,15Z)) + Pyrophosphate; enzyme: Phosphatidate cytidylyltransferase (CdsA-RA); EC 2.7.7.41
6. CDP-DG(15:0/18:3(9Z,12Z,15Z)) + Glycerol 3-phosphate => Cytidine monophosphate + PGP(15:0/18:3(9Z,12Z,15Z)); enzyme: CDP-diacylglycerol--glycerol-3-phosphate 3-phosphatidyltransferase (PL D); EC 2.7.8.5
7. Water + PGP(15:0/18:3(9Z,12Z,15Z)) => PG(15:0/18:3(9Z,12Z,15Z)) + Phosphate; enzyme: Phosphatidylglycerophosphatase and protein-tyrosine phosphatase 1 (PTPMT1)
8. CDP-DG(18:3(9Z,12Z,15Z)/20:4(8Z,11Z,14Z,17Z)) + PG(15:0/18:3(9Z,12Z,15Z)) => Cytidine monophosphate + CL(15:0/18:3(9Z,12Z,15Z)/18:3(9Z,12Z,15Z)/20:4(8Z,11Z,14Z,17Z)); enzyme: Probable cardiolipin synthase (CMP-forming) (CLS)

Linked pathways
Glycolysis via Dihydroxyacetone phosphate

Proteins
Phosphatidate cytidylyltransferase (CdsA-RA, B6IDT4); BcDNA.GH07066 (mino, Q9Y137); 1-acyl-sn-glycerol-3-phosphate acyltransferase (Agpat1, Q9VYJ4); Glycerol-3-phosphate dehydrogenase [NAD(+)], cytoplasmic (Gpdh, Q9VML0); CDP-diacylglycerol--glycerol-3-phosphate 3-phosphatidyltransferase (PL D, Q9VE36); Phosphatidylglycerophosphatase and protein-tyrosine phosphatase 1 (PTPMT1, Q9VCI6); Probable cardiolipin synthase (CMP-forming) (CLS, Q9VBN4)

Metabolites
CDP-DG(15:0/18:3(9Z,12Z,15Z)); CDP-DG(18:3(9Z,12Z,15Z)/20:4(8Z,11Z,14Z,17Z)); CL(15:0/18:3(9Z,12Z,15Z)/18:3(9Z,12Z,15Z)/20:4(8Z,11Z,14Z,17Z)); Coenzyme A; Cytidine monophosphate; Cytidine triphosphate; Dihydroxyacetone phosphate; Glycerol 3-phosphate; Hydrogen Ion; LPA(15:0/0:0); NAD; NADH; PA(15:0/18:3(9Z,12Z,15Z)); PG(15:0/18:3(9Z,12Z,15Z)); PGP(15:0/18:3(9Z,12Z,15Z)); Pentadecanoyl-CoA; Phosphate; Pyrophosphate; Water; alpha-Linolenoyl-CoA

References
PMID 21676256, PMID 22409430, PMID 21985965, PMID 10731132, PMID 12537568, PMID 12537572